# Benzoate degradation - Peribacillus sp. S4
KEGG pathway pers00362
Organism: Peribacillus sp. S4 (Prokaryotes > Bacteria > Bacilli > Peribacillus)
Derived from the reference map by orthology, which does not show that the pathway is active here.
Only part of this genome's gene assignments is listed here.
Class: Metabolism > Xenobiotics biodegradation and metabolism

## Reactions
  cis,cis-Muconate <=> (S)-5-Oxo-2,5-dihydrofuran-2-acetate (R06989, EC 5.5.1.1). Catalysed by muconate cycloisomerase: ACJ9PY_10120.
  Crotonoyl-CoA => (S)-3-Hydroxybutanoyl-CoA. (S)-3-Hydroxybutanoyl-CoA <=> Crotonoyl-CoA + H2O (R03026, EC 4.2.1.17). Catalysed by enoyl-CoA hydratase: ACJ9PY_19000.
  Glutaryl-CoA => Glutaconyl-1-CoA. Glutaryl-CoA + Acceptor <=> Glutaconyl-1-CoA + Reduced acceptor (R05579, EC 1.3.99.32). Catalysed by glutaryl-CoA dehydrogenase (non-decarboxylating): ACJ9PY_06580.
